A KEGG organism pathway
Organism: Polynucleobacter sp. HIN6 (Prokaryotes > Bacteria > Betaproteobacteria > Polynucleobacter)
Projected from a reference pathway through KEGG orthologs, so not all of it need apply to this organism.
Only part of this genome's gene assignments is listed here.

## Reactions
  Thiosulfate => Sulfate. Thiosulfate + 5 H2O + 8 Ferricytochrome c <=> 2 Sulfate + 8 Ferrocytochrome c + 10 H+ (R10151). Catalysed by sulfur-oxidizing protein SoxZ: soxZ (PHIN6_09520).

Name of this pathway: Sulfur cycle - Polynucleobacter sp. HIN6
KEGG pathway polh01320
Class: Pathway map

Sulfur is one of the six most common chemical elements CHNOPS that constitute living organisms. This map shows a biogeochemical cycle of sulfur compounds and how different microorganisms are responsible for chemical transformations under different environments including atmospheric, hydrospheric and lithospheric environments. Details of chemical reactions and responsible enzymes are shown in map00920 for Sulfur metabolism. Here chemical transformations are represented by KEGG modules, including sulfur reduction from elemental sulfur to hydrogen sulfide by sulfur-reducing bacteria and archaea, sulfide oxidation from hydrogen sulfide to elemental sulfur by sulfur-oxidizing phototrophs, sulfur oxidataion from thiosulfate to sulfate by sulfur-oxidizing chemotrophs, dissimilatory sulfate reduction by sulfate-reducing bacteria and archaea, and assimilatory sulfate reduction by both prokaryotes and eukaryotes excluding animals.
